Pathway: Metabolic pathways - Pseudomonas aeruginosa M18 (part 2 of 11)
KEGG pathway paf01100
Organism: Pseudomonas aeruginosa M18 (Prokaryotes > Bacteria > other Gammaproteobacteria > Pseudomonas)
The steps and any description are KEGG's general ones. This genome's genes are matched to them by orthology.

[Citrate cycle (TCA cycle, Krebs cycle) (module M00009, complete in this genome)]
(4) 2-Oxoglutarate + Enzyme N6-(lipoyl)lysine => [Dihydrolipoyllysine-residue succinyltransferase] S-succinyldihydrolipoyllysine. 2-Oxoglutarate + Thiamin diphosphate <=> 3-Carboxy-1-hydroxypropyl-ThPP + CO2 (R00621, EC 1.2.4.2). Catalysed by 2-oxoglutarate dehydrogenase E1 component: sucA (PAM18_3462). Then: 3-Carboxy-1-hydroxypropyl-ThPP + Enzyme N6-(lipoyl)lysine <=> [Dihydrolipoyllysine-residue succinyltransferase] S-succinyldihydrolipoyllysine + Thiamin diphosphate (R03316, EC 1.2.4.2). Catalysed by 2-oxoglutarate dehydrogenase E1 component: sucA. Alternatively: 2-Oxoglutarate + Enzyme N6-(lipoyl)lysine <=> [Dihydrolipoyllysine-residue succinyltransferase] S-succinyldihydrolipoyllysine + CO2 (R01700, EC 1.2.4.2). Catalysed by 2-oxoglutarate dehydrogenase E1 component: sucA.
(5) [Dihydrolipoyllysine-residue succinyltransferase] S-succinyldihydrolipoyllysine => Succinyl-CoA + Enzyme N6-(dihydrolipoyl)lysine. Succinyl-CoA + Enzyme N6-(dihydrolipoyl)lysine <=> CoA + [Dihydrolipoyllysine-residue succinyltransferase] S-succinyldihydrolipoyllysine (R02570, EC 2.3.1.61). Catalysed by 2-oxoglutarate dehydrogenase E2 component (dihydrolipoamide succinyltransferase): sucB (PAM18_3461).
(6) Enzyme N6-(dihydrolipoyl)lysine <=> Enzyme N6-(lipoyl)lysine. Enzyme N6-(dihydrolipoyl)lysine + NAD+ <=> Enzyme N6-(lipoyl)lysine + NADH + H+ (R07618, EC 1.8.1.4). Catalysed by dihydrolipoyl dehydrogenase: lpdV (PAM18_2790), lpdG (PAM18_3460), lpd3 (PAM18_4940).
(7) Succinyl-CoA <=> Succinate. ATP + Succinate + CoA <=> ADP + Orthophosphate + Succinyl-CoA (R00405, EC 6.2.1.5). Catalysed by succinyl-CoA synthetase alpha subunit: sucD (PAM18_3458); succinyl-CoA synthetase beta subunit: sucC (PAM18_3459).
(8) Succinate <=> Fumarate. Quinone + Succinate <=> Hydroquinone + Fumarate (R02164, EC 1.3.5.1). Catalysed by succinate dehydrogenase flavoprotein subunit: sdhA (PAM18_3464); succinate dehydrogenase iron-sulfur subunit: sdhB (PAM18_3463); succinate dehydrogenase cytochrome b subunit: sdhC (PAM18_3466); succinate dehydrogenase membrane anchor subunit: sdhD (PAM18_3465).
(9) Fumarate <=> (S)-Malate. (S)-Malate <=> Fumarate + H2O (R01082, EC 4.2.1.2). Catalysed by fumarate hydratase, class I: PAM18_4423; fumarate hydratase, class II: fumC2 (PAM18_4186), fumC (PAM18_4561).
(10) (S)-Malate <=> Oxaloacetate. (S)-Malate + Quinone <=> Oxaloacetate + Hydroquinone (R00361, EC 1.1.5.4). Catalysed by malate dehydrogenase (quinone): mqoA (PAM18_1513), mqoB (PAM18_4737).

[Valine/isoleucine biosynthesis, pyruvate => valine / 2-oxobutanoate => isoleucine (module M00019, complete in this genome)]
(1) Pyruvate <=> (S)-2-Acetolactate. (S)-2-Acetolactate + CO2 <=> 2 Pyruvate (R00226, EC 2.2.1.6). Catalysed by acetolactate synthase I/II/III large subunit: PAM18_0757, PAM18_3009, PAM18_3714, ilvI (PAM18_4803); acetolactate synthase I/III small subunit: ilvH (PAM18_4802).
(2) (S)-2-Acetolactate <=> 3-Hydroxy-3-methyl-2-oxobutanoic acid (R05071, EC 1.1.1.86). Catalysed by ketol-acid reductoisomerase: ilvC (PAM18_4801).
(3) 3-Hydroxy-3-methyl-2-oxobutanoic acid => (R)-2,3-Dihydroxy-3-methylbutanoate. (R)-2,3-Dihydroxy-3-methylbutanoate + NADP+ <=> 3-Hydroxy-3-methyl-2-oxobutanoic acid + NADPH + H+ (R04440, EC 1.1.1.86). Catalysed by ketol-acid reductoisomerase: ilvC.
* Alternative to steps 2-3: (S)-2-Acetolactate => (R)-2,3-Dihydroxy-3-methylbutanoate. (R)-2,3-Dihydroxy-3-methylbutanoate + NADP+ <=> (S)-2-Acetolactate + NADPH + H+ (R04439, EC 1.1.1.86). Catalysed by ketol-acid reductoisomerase: ilvC.
(4) (R)-2,3-Dihydroxy-3-methylbutanoate <=> 3-Methyl-2-oxobutanoic acid. (R)-2,3-Dihydroxy-3-methylbutanoate <=> 3-Methyl-2-oxobutanoic acid + H2O (R04441, EC 4.2.1.9). Catalysed by dihydroxy-acid dehydratase: ilvD (PAM18_0351).
(5) 3-Methyl-2-oxobutanoic acid <=> L-Valine. L-Valine + 2-Oxoglutarate <=> 3-Methyl-2-oxobutanoic acid + L-Glutamate (R01214, EC 2.6.1.42). Catalysed by branched-chain amino acid aminotransferase: ilvE (PAM18_5127).
(6) New starting compound: 2-Oxobutanoate <=> (S)-2-Aceto-2-hydroxybutanoate. Pyruvate + 2-Oxobutanoate <=> (S)-2-Aceto-2-hydroxybutanoate + CO2 (R08648, EC 2.2.1.6). Catalysed by acetolactate synthase I/II/III large subunit: PAM18_0757, PAM18_3009, PAM18_3714, ilvI; acetolactate synthase I/III small subunit: ilvH.
(7) (S)-2-Aceto-2-hydroxybutanoate <=> (R)-3-Hydroxy-3-methyl-2-oxopentanoate (R05069, EC 1.1.1.86). Catalysed by ketol-acid reductoisomerase: ilvC.
(8) (R)-3-Hydroxy-3-methyl-2-oxopentanoate => (R)-2,3-Dihydroxy-3-methylpentanoate. (R)-2,3-Dihydroxy-3-methylpentanoate + NADP+ <=> (R)-3-Hydroxy-3-methyl-2-oxopentanoate + NADPH + H+ (R05068, EC 1.1.1.86). Catalysed by ketol-acid reductoisomerase: ilvC.
(9) (R)-2,3-Dihydroxy-3-methylpentanoate <=> (S)-3-Methyl-2-oxopentanoic acid. (R)-2,3-Dihydroxy-3-methylpentanoate <=> (S)-3-Methyl-2-oxopentanoic acid + H2O (R05070, EC 4.2.1.9). Catalysed by dihydroxy-acid dehydratase: ilvD.
(10) (S)-3-Methyl-2-oxopentanoic acid <=> L-Isoleucine. L-Isoleucine + 2-Oxoglutarate <=> (S)-3-Methyl-2-oxopentanoic acid + L-Glutamate (R02199, EC 2.6.1.42). Catalysed by branched-chain amino acid aminotransferase: ilvE.

[Heme biosynthesis, plants and bacteria, glutamate => heme (module M00121, complete in this genome)]
(1) L-Glutamate <=> L-Glutamyl-tRNA(Glu). tRNA(Glu) + L-Glutamate + ATP <=> L-Glutamyl-tRNA(Glu) + Diphosphate + AMP (R05578, EC 6.1.1.17). Catalysed by glutamyl-tRNA synthetase: gltX (PAM18_1829).
(2) L-Glutamyl-tRNA(Glu) <=> (S)-4-Amino-5-oxopentanoate. L-Glutamyl-tRNA(Glu) + NADPH + H+ <=> (S)-4-Amino-5-oxopentanoate + tRNA(Glu) + NADP+ (R04109, EC 1.2.1.70). Catalysed by glutamyl-tRNA reductase: hemA (PAM18_4763).
(3) (S)-4-Amino-5-oxopentanoate <=> 5-Aminolevulinate. 5-Aminolevulinate <=> (S)-4-Amino-5-oxopentanoate (R02272, EC 5.4.3.8). Catalysed by glutamate-1-semialdehyde 2,1-aminomutase: PAM18_0852, hemL (PAM18_0962), PAM18_5645.
(4) 5-Aminolevulinate <=> Porphobilinogen. 2 5-Aminolevulinate <=> Porphobilinogen + 2 H2O (R00036, EC 4.2.1.24). Catalysed by porphobilinogen synthase: hemB (PAM18_5362).
(5) Porphobilinogen <=> Hydroxymethylbilane. 4 Porphobilinogen + H2O <=> Hydroxymethylbilane + 4 Ammonia (R00084, EC 2.5.1.61). Catalysed by hydroxymethylbilane synthase: hemC (PAM18_5380).
(6) Hydroxymethylbilane <=> Uroporphyrinogen III. Hydroxymethylbilane <=> Uroporphyrinogen III + H2O (R03165, EC 4.2.1.75). Catalysed by uroporphyrinogen-III synthase: hemD (PAM18_5379).
(7) Uroporphyrinogen III <=> Coproporphyrinogen III. Uroporphyrinogen III <=> Coproporphyrinogen III + 4 CO2 (R03197, EC 4.1.1.37). Catalysed by uroporphyrinogen decarboxylase: hemE (PAM18_5149).
(8) Coproporphyrinogen III <=> Protoporphyrinogen IX. Coproporphyrinogen III + Oxygen <=> Protoporphyrinogen IX + 2 CO2 + 2 H2O (R03220, EC 1.3.3.3). Catalysed by coproporphyrinogen III oxidase: hemF (PAM18_0024). Alternatively: Coproporphyrinogen III + 2 S-Adenosyl-L-methionine <=> Protoporphyrinogen IX + 2 CO2 + 2 L-Methionine + 2 5'-Deoxyadenosine (R06895, EC 1.3.98.3). Catalysed by oxygen-independent coproporphyrinogen III oxidase: hemN (PAM18_3503).
(9) Protoporphyrinogen IX <=> Protoporphyrin. Protoporphyrinogen IX + 3 Acceptor <=> Protoporphyrin + 3 Reduced acceptor (R12605, EC 1.3.99.-). Catalysed by protoporphyrinogen IX oxidase: PAM18_0642.
(10) Protoporphyrin <=> Heme. Protoporphyrin + Fe2+ <=> Heme + 2 H+ (R00310, EC 4.98.1.1). Catalysed by protoporphyrin/coproporphyrin ferrochelatase: hemH (PAM18_4752).

[Histidine biosynthesis, PRPP => histidine (module M00026, complete in this genome)]
(1) 5-Phospho-alpha-D-ribose 1-diphosphate <=> 1-(5-Phospho-D-ribosyl)-ATP. 1-(5-Phospho-D-ribosyl)-ATP + Diphosphate <=> ATP + 5-Phospho-alpha-D-ribose 1-diphosphate (R01071, EC 2.4.2.17). Catalysed by ATP phosphoribosyltransferase: hisG (PAM18_4540); ATP phosphoribosyltransferase regulatory subunit: hisZ (PAM18_5050).
(2) 1-(5-Phospho-D-ribosyl)-ATP <=> Phosphoribosyl-AMP. 1-(5-Phospho-D-ribosyl)-ATP + H2O <=> Phosphoribosyl-AMP + Diphosphate (R04035, EC 3.6.1.31). Catalysed by phosphoribosyl-ATP pyrophosphohydrolase: hisE (PAM18_5182).
(3) Phosphoribosyl-AMP <=> 5-(5-Phospho-D-ribosylaminoformimino)-1-(5-phosphoribosyl)-imidazole-4-carboxamide. Phosphoribosyl-AMP + H2O <=> 5-(5-Phospho-D-ribosylaminoformimino)-1-(5-phosphoribosyl)-imidazole-4-carboxamide (R04037, EC 3.5.4.19). Catalysed by phosphoribosyl-AMP cyclohydrolase: hisI (PAM18_5181).
(4) 5-(5-Phospho-D-ribosylaminoformimino)-1-(5-phosphoribosyl)-imidazole-4-carboxamide <=> N-(5'-Phospho-D-1'-ribulosylformimino)-5-amino-1-(5''-phospho-D-ribosyl)-4-imidazolecarboxamide (R04640, EC 5.3.1.16). Catalysed by phosphoribosylformimino-5-aminoimidazole carboxamide ribotide isomerase: hisA (PAM18_5255).
(5) N-(5'-Phospho-D-1'-ribulosylformimino)-5-amino-1-(5''-phospho-D-ribosyl)-4-imidazolecarboxamide <=> D-erythro-1-(Imidazol-4-yl)glycerol 3-phosphate. N-(5'-Phospho-D-1'-ribulosylformimino)-5-amino-1-(5''-phospho-D-ribosyl)-4-imidazolecarboxamide + L-Glutamine <=> D-erythro-1-(Imidazol-4-yl)glycerol 3-phosphate + 1-(5'-Phosphoribosyl)-5-amino-4-imidazolecarboxamide + L-Glutamate (R04558, EC 4.3.2.10). Catalysed by imidazole glycerol-phosphate synthase subunit HisF: hisF1 (PAM18_5254); imidazole glycerol-phosphate synthase subunit HisH: hisH (PAM18_5257).
(6) D-erythro-1-(Imidazol-4-yl)glycerol 3-phosphate <=> 3-(Imidazol-4-yl)-2-oxopropyl phosphate. D-erythro-1-(Imidazol-4-yl)glycerol 3-phosphate <=> 3-(Imidazol-4-yl)-2-oxopropyl phosphate + H2O (R03457, EC 4.2.1.19). Catalysed by imidazoleglycerol-phosphate dehydratase: hisB (PAM18_5258).
(7) 3-(Imidazol-4-yl)-2-oxopropyl phosphate <=> L-Histidinol phosphate. L-Histidinol phosphate + 2-Oxoglutarate <=> 3-(Imidazol-4-yl)-2-oxopropyl phosphate + L-Glutamate (R03243, EC 2.6.1.9). Catalysed by histidinol-phosphate aminotransferase: hisC2 (PAM18_1807), PAM18_2507, hisC1 (PAM18_4538).
(8) L-Histidinol phosphate <=> L-Histidinol. L-Histidinol phosphate + H2O <=> L-Histidinol + Orthophosphate (R03013, EC 3.1.3.15). Catalysed by histidinol-phosphatase: PAM18_0333, PAM18_3889.
(9) L-Histidinol <=> L-Histidinal. L-Histidinol + NAD+ <=> L-Histidinal + NADH + H+ (R03012, EC 1.1.1.23). Catalysed by histidinol dehydrogenase: hisD (PAM18_4539).
(10) L-Histidinal <=> L-Histidine. L-Histidinal + H2O + NAD+ <=> L-Histidine + NADH + H+ (R01163, EC 1.1.1.23). Catalysed by histidinol dehydrogenase: hisD.

[Lysine biosynthesis, succinyl-DAP pathway, aspartate => lysine (module M00016, complete in this genome)]
(1) L-Aspartate <=> 4-Phospho-L-aspartate. ATP + L-Aspartate <=> ADP + 4-Phospho-L-aspartate (R00480, EC 2.7.2.4). Catalysed by aspartate kinase: lysC (PAM18_4135).
(2) 4-Phospho-L-aspartate <=> L-Aspartate 4-semialdehyde. L-Aspartate 4-semialdehyde + Orthophosphate + NADP+ <=> 4-Phospho-L-aspartate + NADPH + H+ (R02291, EC 1.2.1.11). Catalysed by aspartate-semialdehyde dehydrogenase: asd (PAM18_1846).
(3) L-Aspartate 4-semialdehyde <=> (2S,4S)-4-Hydroxy-2,3,4,5-tetrahydrodipicolinate. L-Aspartate 4-semialdehyde + Pyruvate <=> (2S,4S)-4-Hydroxy-2,3,4,5-tetrahydrodipicolinate + H2O (R10147, EC 4.3.3.7). Catalysed by 4-hydroxy-tetrahydrodipicolinate synthase: PAM18_0219, PAM18_0749, PAM18_3154, dapA (PAM18_4038).
(4) (2S,4S)-4-Hydroxy-2,3,4,5-tetrahydrodipicolinate <=> 2,3,4,5-Tetrahydrodipicolinate. 2,3,4,5-Tetrahydrodipicolinate + NAD+ + H2O <=> (2S,4S)-4-Hydroxy-2,3,4,5-tetrahydrodipicolinate + NADH + H+ (R04198, EC 1.17.1.8). Catalysed by 4-hydroxy-tetrahydrodipicolinate reductase: dapB (PAM18_4867). Alternatively: 2,3,4,5-Tetrahydrodipicolinate + NADP+ + H2O <=> (2S,4S)-4-Hydroxy-2,3,4,5-tetrahydrodipicolinate + NADPH + H+ (R04199, EC 1.17.1.8). Catalysed by 4-hydroxy-tetrahydrodipicolinate reductase: dapB.
(5) 2,3,4,5-Tetrahydrodipicolinate <=> N-Succinyl-2-L-amino-6-oxoheptanedioate. Succinyl-CoA + 2,3,4,5-Tetrahydrodipicolinate + H2O <=> CoA + N-Succinyl-2-L-amino-6-oxoheptanedioate (R04365, EC 2.3.1.117). Catalysed by 2,3,4,5-tetrahydropyridine-2,6-dicarboxylate N-succinyltransferase: dapD (PAM18_1280).
(6) N-Succinyl-2-L-amino-6-oxoheptanedioate <=> N-Succinyl-LL-2,6-diaminoheptanedioate. N-Succinyl-LL-2,6-diaminoheptanedioate + 2-Oxoglutarate <=> N-Succinyl-2-L-amino-6-oxoheptanedioate + L-Glutamate (R04475, EC 2.6.1.17). Catalysed by acetylornithine/N-succinyldiaminopimelate aminotransferase: PAM18_0530; N-succinyldiaminopimelate aminotransferase: PAM18_1287.
(7) N-Succinyl-LL-2,6-diaminoheptanedioate <=> LL-2,6-Diaminoheptanedioate. N-Succinyl-LL-2,6-diaminoheptanedioate + H2O <=> Succinate + LL-2,6-Diaminoheptanedioate (R02734, EC 3.5.1.18). Catalysed by succinyl-diaminopimelate desuccinylase: dapE (PAM18_3871).
(8) LL-2,6-Diaminoheptanedioate <=> meso-2,6-Diaminoheptanedioate (R02735, EC 5.1.1.7). Catalysed by diaminopimelate epimerase: dapF (PAM18_5399).
(9) meso-2,6-Diaminoheptanedioate <=> L-Lysine. meso-2,6-Diaminoheptanedioate <=> L-Lysine + CO2 (R00451, EC 4.1.1.20). Catalysed by diaminopimelate decarboxylase: lysA (PAM18_5398).

[Cobalamin biosynthesis, cobyrinate a,c-diamide => cobalamin (module M00122, complete in this genome)]
(1) Cob(II)yrinate a,c diamide <=> Adenosyl cobyrinate a,c diamide. 2 ATP + 2 Cob(II)yrinate a,c diamide + [Reduced NADPH---hemoprotein reductase] <=> 2 Triphosphate + 2 Adenosyl cobyrinate a,c diamide + [Oxidized NADPH---hemoprotein reductase] (R12184, EC 2.5.1.17). Catalysed by cob(I)alamin adenosyltransferase: PAM18_4490; cob(I)alamin adenosyltransferase: cobO (PAM18_3757).
(2) Adenosyl cobyrinate a,c diamide <=> Adenosyl cobyrinate hexaamide. Adenosyl cobyrinate a,c diamide + 4 L-Glutamine + 4 ATP + 4 H2O <=> Adenosyl cobyrinate hexaamide + 4 L-Glutamate + 4 Orthophosphate + 4 ADP (R05225, EC 6.3.5.10). Catalysed by adenosylcobyric acid synthase: cobQ (PAM18_3752).
(3) Adenosyl cobyrinate hexaamide <=> Adenosyl cobinamide. ATP + Adenosyl cobyrinate hexaamide + (R)-1-Aminopropan-2-ol <=> ADP + Orthophosphate + Adenosyl cobinamide (R07302, EC 6.3.1.10). Catalysed by cobalamin biosynthesis protein CobC: cobC (PAM18_3753); adenosylcobinamide-phosphate synthase: cobD (PAM18_3754).
(4) Adenosyl cobinamide <=> Adenosyl cobinamide phosphate. Adenosyl cobinamide + ATP <=> Adenosyl cobinamide phosphate + ADP (R05221, EC 2.7.1.156). Catalysed by adenosylcobinamide kinase / adenosylcobinamide-phosphate guanylyltransferase: cobU (PAM18_3751). Alternatively: Adenosyl cobinamide + GTP <=> Adenosyl cobinamide phosphate + GDP (R06558, EC 2.7.1.156). Catalysed by adenosylcobinamide kinase / adenosylcobinamide-phosphate guanylyltransferase: cobU.
* Alternative to steps 3-4: Adenosyl cobyrinate hexaamide <=> Adenosyl cobinamide phosphate. Adenosyl cobyrinate hexaamide + D-1-Aminopropan-2-ol O-phosphate + ATP <=> Adenosyl cobinamide phosphate + ADP + Orthophosphate (R06529, EC 6.3.1.10). Catalysed by cobalamin biosynthesis protein CobC: cobC; adenosylcobinamide-phosphate synthase: cobD.
(5) Adenosyl cobinamide phosphate <=> Adenosine-GDP-cobinamide. Adenosyl cobinamide phosphate + GTP <=> Adenosine-GDP-cobinamide + Diphosphate (R05222, EC 2.7.7.62). Catalysed by adenosylcobinamide kinase / adenosylcobinamide-phosphate guanylyltransferase: cobU.
(6) New starting compound: Dimethylbenzimidazole <=> N1-(5-Phospho-alpha-D-ribosyl)-5,6-dimethylbenzimidazole. Nicotinate D-ribonucleotide + Dimethylbenzimidazole <=> Nicotinate + N1-(5-Phospho-alpha-D-ribosyl)-5,6-dimethylbenzimidazole + H+ (R04148, EC 2.4.2.21). Catalysed by nicotinate-nucleotide--dimethylbenzimidazole phosphoribosyltransferase: cobT (PAM18_3750).
(7) N1-(5-Phospho-alpha-D-ribosyl)-5,6-dimethylbenzimidazole <=> alpha-Ribazole. N1-(5-Phospho-alpha-D-ribosyl)-5,6-dimethylbenzimidazole + H2O <=> alpha-Ribazole + Orthophosphate (R04594, EC 3.1.3.73). Catalysed by alpha-ribazole phosphatase: PAM18_3749.
(8) Adenosine-GDP-cobinamide + alpha-Ribazole <=> Cobamide coenzyme. Cobamide coenzyme + GMP <=> Adenosine-GDP-cobinamide + alpha-Ribazole (R05223, EC 2.7.8.26). Catalysed by adenosylcobinamide-GDP ribazoletransferase: cobS (PAM18_3748).

[Pimeloyl-ACP biosynthesis, BioC-BioH pathway, malonyl-ACP => pimeloyl-ACP (module M00572, complete in this genome)]
(1) Malonyl-[acyl-carrier protein] <=> Malonyl-[acp] methyl ester. S-Adenosyl-L-methionine + Malonyl-[acyl-carrier protein] <=> S-Adenosyl-L-homocysteine + Malonyl-[acp] methyl ester (R09543, EC 2.1.1.197). Catalysed by malonyl-CoA O-methyltransferase: PAM18_0502.
(2) Malonyl-[acp] methyl ester <=> 3-Ketoglutaryl-[acp] methyl ester. Malonyl-[acp] methyl ester + Malonyl-[acyl-carrier protein] <=> 3-Ketoglutaryl-[acp] methyl ester + CO2 + Acyl-carrier protein (R10115, EC 2.3.1.179, 2.3.1.41). Catalysed by 3-oxoacyl-[acyl-carrier-protein] synthase I: PAM18_0100, fabB; 3-oxoacyl-[acyl-carrier-protein] synthase II: fabF1, fabF2.
(3) 3-Ketoglutaryl-[acp] methyl ester <=> 3-Hydroxyglutaryl-[acp] methyl ester. 3-Ketoglutaryl-[acp] methyl ester + NADPH + H+ <=> 3-Hydroxyglutaryl-[acp] methyl ester + NADP+ (R10116, EC 1.1.1.100). Catalysed by 3-oxoacyl-[acyl-carrier protein] reductase: fabG, PAM18_0851, PAM18_3661, PAM18_5646.
(4) 3-Hydroxyglutaryl-[acp] methyl ester <=> Enoylglutaryl-[acp] methyl ester. 3-Hydroxyglutaryl-[acp] methyl ester <=> Enoylglutaryl-[acp] methyl ester + H2O (R10117, EC 4.2.1.59). Catalysed by 3-hydroxyacyl-[acyl-carrier-protein] dehydratase: fabZ.
(5) Enoylglutaryl-[acp] methyl ester <=> Glutaryl-[acp] methyl ester. Enoylglutaryl-[acp] methyl ester + NADPH + H+ <=> Glutaryl-[acp] methyl ester + NADP+ (R10118, EC 1.3.1.10). Catalysed by enoyl-[acyl-carrier protein] reductase I: fabI.
(6) Glutaryl-[acp] methyl ester <=> 3-Ketopimeloyl-[acp] methyl ester. Glutaryl-[acp] methyl ester + Malonyl-[acyl-carrier protein] <=> 3-Ketopimeloyl-[acp] methyl ester + CO2 + Acyl-carrier protein (R10119, EC 2.3.1.179, 2.3.1.41). Catalysed by 3-oxoacyl-[acyl-carrier-protein] synthase I: PAM18_0100, fabB; 3-oxoacyl-[acyl-carrier-protein] synthase II: fabF1, fabF2.
(7) 3-Ketopimeloyl-[acp] methyl ester <=> 3-Hydroxypimeloyl-[acp] methyl ester. 3-Ketopimeloyl-[acp] methyl ester + NADPH + H+ <=> 3-Hydroxypimeloyl-[acp] methyl ester + NADP+ (R10120, EC 1.1.1.100). Catalysed by 3-oxoacyl-[acyl-carrier protein] reductase: fabG, PAM18_0851, PAM18_3661, PAM18_5646.
(8) 3-Hydroxypimeloyl-[acp] methyl ester <=> Enoylpimeloyl-[acp] methyl ester. 3-Hydroxypimeloyl-[acp] methyl ester <=> Enoylpimeloyl-[acp] methyl ester + H2O (R10121, EC 4.2.1.59). Catalysed by 3-hydroxyacyl-[acyl-carrier-protein] dehydratase: fabZ.
(9) Enoylpimeloyl-[acp] methyl ester <=> Pimeloyl-[acyl-carrier protein] methyl ester. Enoylpimeloyl-[acp] methyl ester + NADPH + H+ <=> Pimeloyl-[acyl-carrier protein] methyl ester + NADP+ (R10122, EC 1.3.1.10). Catalysed by enoyl-[acyl-carrier protein] reductase I: fabI.
(10) Pimeloyl-[acyl-carrier protein] methyl ester <=> Pimeloyl-[acyl-carrier protein]. Pimeloyl-[acyl-carrier protein] methyl ester + H2O <=> Pimeloyl-[acyl-carrier protein] + Methanol (R09725, EC 3.1.1.85). Catalysed by pimeloyl-[acyl-carrier protein] methyl ester esterase: PAM18_0501.

[Riboflavin biosynthesis, plants and bacteria, GTP => riboflavin/FMN/FAD (module M00125, complete in this genome)]
(1) GTP <=> 2,5-Diamino-6-(5-phospho-D-ribosylamino)pyrimidin-4(3H)-one. GTP + 4 H2O <=> Formate + 2,5-Diamino-6-(5-phospho-D-ribosylamino)pyrimidin-4(3H)-one + 2 Orthophosphate (R00425, EC 3.5.4.25). Catalysed by GTP cyclohydrolase II: ribA (PAM18_0893); 3,4-dihydroxy 2-butanone 4-phosphate synthase / GTP cyclohydrolase II: ribB (PAM18_0886).
(2) 2,5-Diamino-6-(5-phospho-D-ribosylamino)pyrimidin-4(3H)-one <=> 5-Amino-6-(5'-phosphoribosylamino)uracil. 2,5-Diamino-6-(5-phospho-D-ribosylamino)pyrimidin-4(3H)-one + H2O <=> 5-Amino-6-(5'-phosphoribosylamino)uracil + Ammonia (R03459, EC 3.5.4.26). Catalysed by diaminohydroxyphosphoribosylaminopyrimidine deaminase / 5-amino-6-(5-phosphoribosylamino)uracil reductase: ribD (PAM18_0884).
(3) 5-Amino-6-(5'-phosphoribosylamino)uracil <=> 5-Amino-6-(5'-phospho-D-ribitylamino)uracil. 5-Amino-6-(5'-phospho-D-ribitylamino)uracil + NADP+ <=> 5-Amino-6-(5'-phosphoribosylamino)uracil + NADPH + H+ (R03458, EC 1.1.1.193). Catalysed by diaminohydroxyphosphoribosylaminopyrimidine deaminase / 5-amino-6-(5-phosphoribosylamino)uracil reductase: ribD.
(4) 5-Amino-6-(5'-phospho-D-ribitylamino)uracil <=> 5-Amino-6-(1-D-ribitylamino)uracil. 5-Amino-6-(5'-phospho-D-ribitylamino)uracil + H2O <=> 5-Amino-6-(1-D-ribitylamino)uracil + Orthophosphate (R07280, EC 3.1.3.104). Catalysed by FMN hydrolase / 5-amino-6-(5-phospho-D-ribitylamino)uracil phosphatase: PAM18_5402.
(5) New starting compound: D-Ribulose 5-phosphate <=> L-3,4-Dihydroxybutan-2-one 4-phosphate. D-Ribulose 5-phosphate <=> L-3,4-Dihydroxybutan-2-one 4-phosphate + Formate (R07281, EC 4.1.99.12). Catalysed by 3,4-dihydroxy 2-butanone 4-phosphate synthase / GTP cyclohydrolase II: ribB.
(6) 5-Amino-6-(1-D-ribitylamino)uracil + L-3,4-Dihydroxybutan-2-one 4-phosphate <=> 6,7-Dimethyl-8-(D-ribityl)lumazine. 5-Amino-6-(1-D-ribitylamino)uracil + L-3,4-Dihydroxybutan-2-one 4-phosphate <=> 6,7-Dimethyl-8-(D-ribityl)lumazine + 2 H2O + Orthophosphate (R04457, EC 2.5.1.78). Catalysed by 6,7-dimethyl-8-ribityllumazine synthase: ribH (PAM18_0887).
(7) 6,7-Dimethyl-8-(D-ribityl)lumazine <=> Riboflavin. 2 6,7-Dimethyl-8-(D-ribityl)lumazine <=> Riboflavin + 5-Amino-6-(1-D-ribitylamino)uracil (R00066, EC 2.5.1.9). Catalysed by riboflavin synthase: ribC (PAM18_0885).
(8) Riboflavin <=> FMN. ATP + Riboflavin <=> ADP + FMN (R00549, EC 2.7.1.26). Catalysed by riboflavin kinase / FMN adenylyltransferase: ribF (PAM18_4654).
(9) FMN <=> FAD. ATP + FMN <=> Diphosphate + FAD (R00161, EC 2.7.7.2). Catalysed by riboflavin kinase / FMN adenylyltransferase: ribF.

[Methionine salvage pathway (module M00034, complete in this genome)]
(1) L-Methionine <=> S-Adenosyl-L-methionine. Orthophosphate + Diphosphate + S-Adenosyl-L-methionine <=> ATP + L-Methionine + H2O (R00177, EC 2.5.1.6). Catalysed by S-adenosylmethionine synthetase: metK (PAM18_0547).
(2) S-Adenosyl-L-methionine <=> S-Adenosylmethioninamine. S-Adenosyl-L-methionine + H+ <=> S-Adenosylmethioninamine + CO2 (R00178, EC 4.1.1.50). Catalysed by S-adenosylmethionine decarboxylase: speD (PAM18_0635), PAM18_4881.
(3) S-Adenosylmethioninamine <=> 5'-Methylthioadenosine. S-Adenosylmethioninamine + Putrescine <=> 5'-Methylthioadenosine + Spermidine (R01920, EC 2.5.1.16). Catalysed by spermidine synthase: speE (PAM18_3359), PAM18_4882.
(4) 5'-Methylthioadenosine <=> 5-Methylthio-D-ribose. Reaction R01401. No gene is listed for this step.
(5) 5-Methylthio-D-ribose <=> S-Methyl-5-thio-D-ribose 1-phosphate. Reaction R04143. No gene is listed for this step.
* Alternative to steps 4-5: 5'-Methylthioadenosine <=> S-Methyl-5-thio-D-ribose 1-phosphate. 5'-Methylthioadenosine + Orthophosphate <=> Adenine + S-Methyl-5-thio-D-ribose 1-phosphate (R01402, EC 2.4.2.28). Catalysed by purine-nucleoside/S-methyl-5'-thioadenosine phosphorylase / adenosine deaminase: PAM18_3662, PAM18_4635.
(6) S-Methyl-5-thio-D-ribose 1-phosphate <=> S-Methyl-5-thio-D-ribulose 1-phosphate (R04420, EC 5.3.1.23). Catalysed by methylthioribose-1-phosphate isomerase: mtnA (PAM18_1803).
(7) S-Methyl-5-thio-D-ribulose 1-phosphate <=> 2,3-Diketo-5-methylthiopentyl-1-phosphate. S-Methyl-5-thio-D-ribulose 1-phosphate <=> 2,3-Diketo-5-methylthiopentyl-1-phosphate + H2O (R07392, EC 4.2.1.109). Catalysed by methylthioribulose-1-phosphate dehydratase: PAM18_3364.
(8) 2,3-Diketo-5-methylthiopentyl-1-phosphate <=> 2-Hydroxy-3-keto-5-methylthiopentenyl-1-phosphate. Reaction R07393. No gene is listed for this step.
(9) 2-Hydroxy-3-keto-5-methylthiopentenyl-1-phosphate <=> 1,2-Dihydroxy-5-(methylthio)pent-1-en-3-one. Reaction R07394. No gene is listed for this step.
* Alternative to steps 8-9: 2,3-Diketo-5-methylthiopentyl-1-phosphate <=> 1,2-Dihydroxy-5-(methylthio)pent-1-en-3-one. 2,3-Diketo-5-methylthiopentyl-1-phosphate + H2O <=> 1,2-Dihydroxy-5-(methylthio)pent-1-en-3-one + Orthophosphate (R07395, EC 3.1.3.77). Catalysed by enolase-phosphatase E1: masA (PAM18_3362).
(10) 1,2-Dihydroxy-5-(methylthio)pent-1-en-3-one <=> 4-Methylthio-2-oxobutanoic acid. 1,2-Dihydroxy-5-(methylthio)pent-1-en-3-one + Oxygen <=> 4-Methylthio-2-oxobutanoic acid + Formate (R07364, EC 1.13.11.54). Catalysed by 1,2-dihydroxy-3-keto-5-methylthiopentene dioxygenase: PAM18_3363.
(11) 4-Methylthio-2-oxobutanoic acid <=> L-Methionine. 4-Methylthio-2-oxobutanoic acid + L-Glutamate <=> L-Methionine + 2-Oxoglutarate (R07396, EC 2.6.1.57). Catalysed by aromatic-amino-acid transaminase: PAM18_1824.

[Leucine degradation, leucine => acetoacetate + acetyl-CoA (module M00036, complete in this genome)]
(1) L-Leucine <=> 4-Methyl-2-oxopentanoate. L-Leucine + 2-Oxoglutarate <=> 4-Methyl-2-oxopentanoate + L-Glutamate (R01090, EC 2.6.1.42). Catalysed by branched-chain amino acid aminotransferase: ilvE.
(2) 4-Methyl-2-oxopentanoate + Enzyme N6-(lipoyl)lysine => [Dihydrolipoyllysine-residue (2-methylpropanoyl)transferase] S-(3-methylbutanoyl)dihydrolipoyllysine. 4-Methyl-2-oxopentanoate + Thiamin diphosphate <=> 3-Methyl-1-hydroxybutyl-ThPP + CO2 (R07601, EC 1.2.4.4). Catalysed by 2-oxoisovalerate dehydrogenase E1 component subunit alpha: PAM18_1548, bkdA1 (PAM18_2793); 2-oxoisovalerate dehydrogenase E1 component subunit beta: PAM18_1549, bkdA2 (PAM18_2792). Then: 3-Methyl-1-hydroxybutyl-ThPP + Enzyme N6-(lipoyl)lysine <=> [Dihydrolipoyllysine-residue (2-methylpropanoyl)transferase] S-(3-methylbutanoyl)dihydrolipoyllysine + Thiamin diphosphate (R07602, EC 1.2.4.4). Catalysed by 2-oxoisovalerate dehydrogenase E1 component subunit alpha: PAM18_1548, bkdA1; 2-oxoisovalerate dehydrogenase E1 component subunit beta: PAM18_1549, bkdA2.
(3) [Dihydrolipoyllysine-residue (2-methylpropanoyl)transferase] S-(3-methylbutanoyl)dihydrolipoyllysine <=> 3-Methylbutanoyl-CoA + Enzyme N6-(dihydrolipoyl)lysine. 3-Methylbutanoyl-CoA + Enzyme N6-(dihydrolipoyl)lysine <=> CoA + [Dihydrolipoyllysine-residue (2-methylpropanoyl)transferase] S-(3-methylbutanoyl)dihydrolipoyllysine (R04097, EC 2.3.1.168). Catalysed by 2-oxoisovalerate dehydrogenase E2 component (dihydrolipoyl transacylase): PAM18_1550, bkdB (PAM18_2791).
(4) Enzyme N6-(dihydrolipoyl)lysine <=> Enzyme N6-(lipoyl)lysine. Reaction R07618 (lpdV, lpdG, lpd3), as in step 6 of module M00009.
(5) From the product of step 3: 3-Methylbutanoyl-CoA <=> 3-Methylcrotonyl-CoA. 3-Methylbutanoyl-CoA + FAD <=> 3-Methylcrotonyl-CoA + FADH2 (R04095, EC 1.3.8.4, 1.3.8.7). Catalysed by acyl-CoA dehydrogenase: PAM18_2488, PAM18_3513, PAM18_4160, PAM18_5091, PAM18_5107; isovaleryl-CoA dehydrogenase: liuA (PAM18_3030).
(6) 3-Methylcrotonyl-CoA <=> 3-Methylglutaconyl-CoA. ATP + 3-Methylcrotonyl-CoA + HCO3- <=> ADP + Orthophosphate + 3-Methylglutaconyl-CoA (R04138, EC 6.4.1.4). Catalysed by 3-methylcrotonyl-CoA carboxylase alpha subunit: liuD (PAM18_3033); 3-methylcrotonyl-CoA carboxylase beta subunit: liuB (PAM18_3031).
(7) 3-Methylglutaconyl-CoA <=> (S)-3-Hydroxy-3-methylglutaryl-CoA. (S)-3-Hydroxy-3-methylglutaryl-CoA <=> 3-Methylglutaconyl-CoA + H2O (R02085, EC 4.2.1.18). Catalysed by methylglutaconyl-CoA hydratase: liuC (PAM18_3032).
(8) (S)-3-Hydroxy-3-methylglutaryl-CoA <=> Acetoacetate. (S)-3-Hydroxy-3-methylglutaryl-CoA <=> Acetyl-CoA + Acetoacetate (R01360, EC 4.1.3.4). Catalysed by hydroxymethylglutaryl-CoA lyase: liuE (PAM18_3034).

[Ubiquinone biosynthesis, prokaryotes, chorismate (+ polyprenyl-PP) => ubiquinol (module M00117, complete in this genome)]
(1) Chorismate <=> 4-Hydroxybenzoate. 4-Hydroxybenzoate + Pyruvate <=> Chorismate (R01302, EC 4.1.3.40). Catalysed by chorismate lyase: ubiC (PAM18_5477).
(2) 4-Hydroxybenzoate + all-trans-Polyprenyl diphosphate <=> 4-Hydroxy-3-polyprenylbenzoate. all-trans-Polyprenyl diphosphate + 4-Hydroxybenzoate <=> 4-Hydroxy-3-polyprenylbenzoate + Diphosphate (R05000, EC 2.5.1.39). Catalysed by 4-hydroxybenzoate polyprenyltransferase: ubiA (PAM18_5478).
(3) 4-Hydroxy-3-polyprenylbenzoate <=> 2-Polyprenylphenol. 2-Polyprenylphenol + CO2 <=> 4-Hydroxy-3-polyprenylbenzoate (R04985, EC 4.1.1.98). Catalysed by 4-hydroxy-3-polyprenylbenzoate decarboxylase: PAM18_5356; flavin prenyltransferase: PAM18_0921.
(4) 2-Polyprenylphenol <=> 2-Polyprenyl-6-hydroxyphenol. 2-Polyprenylphenol + NADPH + H+ + Oxygen <=> 2-Polyprenyl-6-hydroxyphenol + NADP+ + H2O (R08768, EC 1.14.13.240). Catalysed by 2-polyprenylphenol 6-hydroxylase: PAM18_5339.
(5) 2-Polyprenyl-6-hydroxyphenol <=> 2-Polyprenyl-6-methoxyphenol. 2-Polyprenyl-6-hydroxyphenol + S-Adenosyl-L-methionine <=> 2-Polyprenyl-6-methoxyphenol + S-Adenosyl-L-homocysteine (R08769, EC 2.1.1.222). Catalysed by 2-polyprenyl-6-hydroxyphenyl methylase / 3-demethylubiquinone-9 3-methyltransferase: ubiG (PAM18_1801).
(6) 2-Polyprenyl-6-methoxyphenol <=> 2-Methoxy-6-all-trans-polyprenyl-1,4-benzoquinol. 2-Polyprenyl-6-methoxyphenol + Oxygen <=> 2-Methoxy-6-all-trans-polyprenyl-1,4-benzoquinol + H2O (R12658, EC 1.14.13.-). Catalysed by 2-octaprenyl-6-methoxyphenol hydroxylase: ubiH (PAM18_5341).
(7) 2-Methoxy-6-all-trans-polyprenyl-1,4-benzoquinol <=> 5-Methoxy-2-methyl-3-(all-trans-polyprenyl)benzene-1,4-diol. S-Adenosyl-L-methionine + 2-Methoxy-6-all-trans-polyprenyl-1,4-benzoquinol <=> S-Adenosyl-L-homocysteine + 5-Methoxy-2-methyl-3-(all-trans-polyprenyl)benzene-1,4-diol (R09737, EC 2.1.1.201). Catalysed by demethylmenaquinone methyltransferase / 2-methoxy-6-polyprenyl-1,4-benzoquinol methylase: ubiE (PAM18_5178).
